Tyrosine, Tryptophan, and Phenylalanine Metabolism in Escherichia coli (genome 562.16328)
Subsystem of BiGGr 562_16328, a genome-scale metabolic model of Escherichia coli (genome 562.16328). It holds 24 reactions and 24 genes.
The model file names no subsystems; reactions are grouped by the subsystem or pathway that their identifiers have in BiGG, VMH, KEGG or MetaCyc, so a group may be only a fragment of its pathway.

1. 3-deoxy-D-arabino-heptulosonate 7-phosphate synthetase, EC 2.5.1.54
   D-erythrose 4-phosphate(2-) + H2O + phosphonatoenolpyruvate => 7-phospho-2-dehydro-3-deoxy-D-arabino-heptonate + phosphate  (cytosol)
   Genes: HMEHKHHG_01408 or HMEHKHHG_03875 or HMEHKHHG_02611

2. 3-dehydroquinate synthase, EC 4.2.3.4
   7-phospho-2-dehydro-3-deoxy-D-arabino-heptonate => 3-dehydroquinate + phosphate  (cytosol)
   Genes: HMEHKHHG_00486

3. 3-dehydroquinate dehydratase, irreversible, EC 4.2.1.10
   3-dehydroquinate => 3-dehydroshikimate + H2O  (cytosol)
   Genes: HMEHKHHG_02623

4. shikimate dehydrogenase, EC 1.1.1.25, 1.1.1.282
   3-dehydroshikimate + hydron + NADPH(4-) <=> NADP(3-) + shikimate  (cytosol)
   Genes: HMEHKHHG_00581 or HMEHKHHG_02624

5. Quinate dehydrogenase (NADP)
   NADP(3-) + (-)-quinic acid => 3-dehydroquinate + 2 hydron + NADPH(4-)  (cytosol)
   Genes: HMEHKHHG_02624

6. indole-3-glycerol-phosphate synthase, EC 4.1.1.48
   1-(2-carboxylatophenylamino)-1-deoxy-D-ribulose 5-phosphate(3-) + hydron => (1S,2R)-1-C-(indol-3-yl)glycerol 3-phosphate(2-) + CO2 + H2O  (cytosol)
   Genes: HMEHKHHG_03068

7. tryptophan synthase (indoleglycerol phosphate), EC 4.1.2.8, 4.2.1.20
   (1S,2R)-1-C-(indol-3-yl)glycerol 3-phosphate(2-) => glyceraldehyde 3-phosphate(2-) + 3H-indole  (cytosol)
   Genes: HMEHKHHG_03070 and HMEHKHHG_03069

8. Tryptophanase (L-tryptophan), EC 4.1.99.1
   H2O + L-tryptophan zwitterion <=> 3H-indole + ammonium + pyruvate  (cytosol)
   Genes: HMEHKHHG_00074

9. tryptophan synthase (indole), EC 4.2.1.122, 4.2.1.20
   3H-indole + L-serine => H2O + L-tryptophan zwitterion  (cytosol)
   Genes: HMEHKHHG_03070 and HMEHKHHG_03069

10. tryptophan synthase (indoleglycerol phosphate), EC 4.2.1.20
   (1S,2R)-1-C-(indol-3-yl)glycerol 3-phosphate(2-) + L-serine => glyceraldehyde 3-phosphate(2-) + H2O + L-tryptophan zwitterion  (cytosol)
   Genes: HMEHKHHG_03070 and HMEHKHHG_03069

11. prephenate dehydratase, EC 4.2.1.51, 4.2.1.91
   hydron + prephenate(2-) => CO2 + H2O + keto-phenylpyruvate  (cytosol)
   Genes: HMEHKHHG_01410

12. phenylalanine transaminase, EC 2.6.1.1, 2.6.1.5, 2.6.1.57
   2-oxoglutarate(2-) + L-phenylalanine zwitterion <=> L-glutamate(1-) + keto-phenylpyruvate  (cytosol)
   Genes: HMEHKHHG_05109 or HMEHKHHG_03634 or HMEHKHHG_00137

13. tyrosine transaminase, EC 2.6.1.1, 2.6.1.5, 2.6.1.57
   2-oxoglutarate(2-) + L-tyrosine <=> 3-(4-hydroxyphenyl)pyruvate + L-glutamate(1-)  (cytosol)
   Genes: HMEHKHHG_05109 or HMEHKHHG_03634 or HMEHKHHG_00137

14. shikimate kinase, EC 2.7.1.71
   ATP(4-) + shikimate => ADP(3-) + hydron + 3-phosphonatoshikimate(3-)  (cytosol)
   Genes: HMEHKHHG_00485 or HMEHKHHG_04258

15. 3-phosphoshikimate 1-carboxyvinyltransferase, EC 2.5.1.19
   phosphonatoenolpyruvate + 3-phosphonatoshikimate(3-) <=> 5-O-(1-carboxylatovinyl)-3-phosphonatoshikimate + phosphate  (cytosol)
   Genes: HMEHKHHG_03654

16. chorismate synthase, EC 4.2.3.5
   5-O-(1-carboxylatovinyl)-3-phosphonatoshikimate => chorismate(2-) + phosphate  (cytosol)
   Genes: HMEHKHHG_01768

17. anthranilate synthase, EC 4.1.3.27
   chorismate(2-) + L-glutamine => anthranilate + L-glutamate(1-) + hydron + pyruvate  (cytosol)
   Genes: HMEHKHHG_03067 and HMEHKHHG_03066

18. anthranilate phosphoribosyltransferase, EC 2.4.2.18
   anthranilate + 5-O-phosphonato-alpha-D-ribofuranosyl diphosphate(5-) => diphosphate(3-) + N-(5-phosphonato-beta-D-ribosyl)anthranilate  (cytosol)
   Genes: HMEHKHHG_03067

19. phosphoribosylanthranilate isomerase (irreversible), EC 5.3.1.24
   N-(5-phosphonato-beta-D-ribosyl)anthranilate => 1-(2-carboxylatophenylamino)-1-deoxy-D-ribulose 5-phosphate(3-)  (cytosol)
   Genes: HMEHKHHG_03068

20. acetyl-CoA:anthranilate acetyltransferase
   acetyl-CoA(4-) + anthranilate => N-acetylanthranilate + coenzyme A(4-)  (cytosol)
   Genes: HMEHKHHG_02893

21. chorismate mutase, EC 5.4.99.5
   chorismate(2-) => prephenate(2-)  (cytosol)
   Genes: HMEHKHHG_01410 or HMEHKHHG_01409

22. prephenate dehydrogenase, EC 1.3.1.12
   NAD(1-) + prephenate(2-) => 3-(4-hydroxyphenyl)pyruvate + CO2 + NADH(2-)  (cytosol)
   Genes: HMEHKHHG_01409

23. phospho-L-tyrosine phosphatase (periplasmic)
   H2O + O(4)-phosphonatotyrosine(2-) => phosphate + L-tyrosine  (periplasm)
   Genes: HMEHKHHG_05107

24. Quinate dehydrogenase, EC 1.1.1.24, 1.1.1.282
   NAD(1-) + (-)-quinic acid => 3-dehydroquinate + 2 hydron + NADH(2-)  (cytosol)
   Genes: HMEHKHHG_02624

Genes: HMEHKHHG_00581, HMEHKHHG_02624, HMEHKHHG_00074, HMEHKHHG_03070, HMEHKHHG_03069, HMEHKHHG_03654, HMEHKHHG_03067, HMEHKHHG_03066, HMEHKHHG_01410, HMEHKHHG_01409, HMEHKHHG_01768, HMEHKHHG_03068, HMEHKHHG_02623, HMEHKHHG_01408, HMEHKHHG_03875, HMEHKHHG_02611, HMEHKHHG_05109, HMEHKHHG_03634, HMEHKHHG_00137, HMEHKHHG_02893, HMEHKHHG_05107, HMEHKHHG_00485, HMEHKHHG_04258, HMEHKHHG_00486